# Metabolic pathways - Petromyzon marinus (sea lamprey) (part 7 of 11)
KEGG pathway pmrn01100
Organism: Petromyzon marinus (sea lamprey) (Eukaryotes > Animals > other Vertebrates > Jawless fishes)
The steps and any description are KEGG's general ones. This genome's genes are matched to them by orthology.

## Further reactions
* Pyruvate <=> (S)-Lactate. (S)-Lactate + NAD+ <=> Pyruvate + NADH + H+ (R00703, EC 1.1.1.27). Catalysed by L-lactate dehydrogenase: 103091776, 116958578.
* Pyruvate <=> L-Cysteine. L-Cysteine + H2O <=> Hydrogen sulfide + Pyruvate + Ammonia (R00782, EC 4.4.1.1, 4.4.1.13). Catalysed by kynurenine---oxoglutarate transaminase / cysteine-S-conjugate beta-lyase / glutamine---phenylpyruvate transaminase: 116957425; cystathionine gamma-lyase: CTH.
* L-Cystine <=> Thiocysteine. L-Cystine + H2O <=> Pyruvate + Ammonia + Thiocysteine (R02408, EC 4.4.1.1, 4.4.1.13). Catalysed by kynurenine---oxoglutarate transaminase / cysteine-S-conjugate beta-lyase / glutamine---phenylpyruvate transaminase: 116957425; cystathionine gamma-lyase: CTH.
* L-Cysteate <=> 3-Sulfopyruvate. L-Cysteate + 2-Oxoglutarate <=> 3-Sulfopyruvate + L-Glutamate (R02433, EC 2.6.1.1). Catalysed by aspartate aminotransferase, cytoplasmic: 116941210, GOT1; aspartate aminotransferase, mitochondrial: GOT2.
* Pyruvate <=> Mercaptopyruvate. Mercaptopyruvate + Thioredoxin <=> Hydrogen sulfide + Pyruvate + Thioredoxin disulfide (R03105, EC 2.8.1.2). Catalysed by thiosulfate/3-mercaptopyruvate sulfurtransferase: MPST (116949758).
* 3-Sulfinylpyruvate <=> 3-Sulfino-L-alanine. 3-Sulfino-L-alanine + 2-Oxoglutarate <=> 3-Sulfinylpyruvate + L-Glutamate (R02619, EC 2.6.1.1). Catalysed by aspartate aminotransferase, cytoplasmic: 116941210, GOT1; aspartate aminotransferase, mitochondrial: GOT2.
* 3-Sulfino-L-alanine <=> L-Cysteine. L-Cysteine + Oxygen <=> 3-Sulfino-L-alanine (R00893, EC 1.13.11.20). Catalysed by cysteine dioxygenase: CDO1 (116941907).
* L-Cysteine + [Enzyme]-cysteine <=> [Enzyme]-S-sulfanylcysteine. [Enzyme]-cysteine + L-Cysteine <=> [Enzyme]-S-sulfanylcysteine + L-Alanine (R07460, EC 2.8.1.7). Catalysed by cysteine desulfurase: NFS1 (116944108).
* 3-Sulfino-L-alanine <=> Hypotaurine. 3-Sulfino-L-alanine <=> Hypotaurine + CO2 (R02466, EC 4.1.1.15, 4.1.1.29). Catalysed by glutamate decarboxylase: GAD1; sulfinoalanine decarboxylase / aspartate 1-decarboxylase: GADL1.
* Taurine <=> L-Cysteate. L-Cysteate <=> Taurine + CO2 (R01682, EC 4.1.1.15, 4.1.1.29). Catalysed by glutamate decarboxylase: GAD1; sulfinoalanine decarboxylase / aspartate 1-decarboxylase: GADL1.
* Hypotaurine <=> Taurine. Hypotaurine + NADPH + H+ + Oxygen <=> Taurine + NADP+ + H2O (R12959, EC 1.8.1.-). Catalysed by dimethylaniline monooxygenase (N-oxide forming) / hypotaurine monooxygenase: 116944901.
* Mercaptopyruvate <=> L-Cysteine. L-Cysteine + 2-Oxoglutarate <=> Mercaptopyruvate + Glutamate (R00896, EC 2.6.1.1). Catalysed by aspartate aminotransferase, cytoplasmic: 116941210, GOT1; aspartate aminotransferase, mitochondrial: GOT2.
* Phosphoenolpyruvate <=> Pyruvate. Nucleoside triphosphate + Pyruvate <=> NDP + Phosphoenolpyruvate (R02320, EC 2.7.1.40). Catalysed by pyruvate kinase: 116953542, 116954878.
* 2-Oxoglutarate <=> Succinyl-CoA. 2-Oxoglutarate + CoA + NAD+ <=> Succinyl-CoA + CO2 + NADH + H+ (R08549, EC 1.2.1.105). Catalysed by 2-oxoglutarate dehydrogenase E1 component: 116937525, OGDHL; dihydrolipoyl dehydrogenase: DLD; 2-oxoglutarate dehydrogenase E2 component (dihydrolipoamide succinyltransferase): DLST.
* D-Glutamate <=> D-Glutamine. D-Glutamine + H2O <=> D-Glutamate + Ammonia (R01579, EC 3.5.1.2). Catalysed by glutaminase: 116940828, 116945034, 116956310.
* D-Glutamate <=> 5-Oxo-D-proline. D-Glutamate <=> 5-Oxo-D-proline + H2O (R01583, EC 4.2.1.48). Catalysed by D-glutamate cyclase: DGLUCY (116948420).
* trans,trans-Farnesyl diphosphate <=> Squalene. 2 trans,trans-Farnesyl diphosphate + NADPH + H+ <=> Squalene + 2 Diphosphate + NADP+ (R06223, EC 2.5.1.21). Catalysed by farnesyl-diphosphate farnesyltransferase: FDFT1.
* Lanosterol <=> 4,4-Dimethyl-5alpha-cholesta-8,14,24-trien-3beta-ol. Lanosterol + 6 Reduced ferredoxin + 6 H+ + 3 Oxygen <=> 4,4-Dimethyl-5alpha-cholesta-8,14,24-trien-3beta-ol + Formate + 6 Oxidized ferredoxin + 4 H2O (R12323, EC 1.14.15.36). Catalysed by sterol 14alpha-demethylase: CYP51A1.
* Zymosterol <=> 5alpha-Cholesta-7,24-dien-3beta-ol (R04804, EC 5.3.3.5). Catalysed by cholestenol Delta-isomerase: EBP.
* Desmosterol <=> Cholesterol. Cholesterol + NADP+ <=> Desmosterol + H+ + NADPH (R01457, EC 1.3.1.72). Catalysed by Delta24-sterol reductase: DHCR24.
* 7-Dehydrodesmosterol <=> 7-Dehydrocholesterol. 7-Dehydrodesmosterol + NADPH + H+ <=> 7-Dehydrocholesterol + NADP+ (R07507, EC 1.3.1.72). Catalysed by Delta24-sterol reductase: DHCR24.
* Lathosterol <=> 5alpha-Cholesta-7,24-dien-3beta-ol. Lathosterol + NADP+ <=> 5alpha-Cholesta-7,24-dien-3beta-ol + NADPH + H+ (R05703, EC 1.3.1.72). Catalysed by Delta24-sterol reductase: DHCR24.
* 2-Methylpropanoyl-CoA <=> 2-Methylprop-2-enoyl-CoA. 2-Methylpropanoyl-CoA + Acceptor <=> 2-Methylprop-2-enoyl-CoA + Reduced acceptor (R02661, EC 1.3.8.1, 1.3.8.5, 1.3.8.7, 1.3.99.-). Catalysed by butyryl-CoA dehydrogenase: ACADS; acyl-CoA dehydrogenase: ACADM; short-chain 2-methylacyl-CoA dehydrogenase: ACADSB; isobutyryl-CoA dehydrogenase: ACAD8 (116948076).
* 2-Methylprop-2-enoyl-CoA <=> (S)-3-Hydroxyisobutyryl-CoA. 2-Methylprop-2-enoyl-CoA + H2O <=> (S)-3-Hydroxyisobutyryl-CoA (R04224, EC 4.2.1.17). Catalysed by enoyl-CoA hydratase: ECHS1; enoyl-CoA hydratase / long-chain 3-hydroxyacyl-CoA dehydrogenase: HADHA.
* (S)-3-Hydroxyisobutyryl-CoA <=> (S)-3-Hydroxyisobutyrate. (S)-3-Hydroxyisobutyryl-CoA + H2O <=> CoA + (S)-3-Hydroxyisobutyrate (R05064, EC 3.1.2.4). Catalysed by 3-hydroxyisobutyryl-CoA hydrolase: HIBCH.
* (S)-3-Hydroxyisobutyrate <=> (S)-Methylmalonate semialdehyde. (S)-3-Hydroxyisobutyrate + NAD+ <=> (S)-Methylmalonate semialdehyde + NADH + H+ (R05066, EC 1.1.1.31). Catalysed by 3-hydroxyisobutyrate dehydrogenase: HIBADH (116956395).
* (S)-Methylmalonate semialdehyde <=> Propanoyl-CoA. (S)-Methylmalonate semialdehyde + CoA + NAD+ <=> Propanoyl-CoA + CO2 + NADH + H+ (R00935, EC 1.2.1.27). Catalysed by malonate-semialdehyde dehydrogenase (acetylating) / methylmalonate-semialdehyde dehydrogenase: ALDH6A1.
* (S)-Methylmalonate semialdehyde <=> Methylmalonate. (S)-Methylmalonate semialdehyde + NAD+ + H2O <=> Methylmalonate + NADH + H+ (R03869, EC 1.2.1.3). Catalysed by aldehyde dehydrogenase (NAD+): 116936860, 116937977, 116939079, ALDH16A1, 116958558; aldehyde dehydrogenase family 9 member A1: ALDH9A1; aldehyde dehydrogenase family 7 member A1: ALDH7A1.
* (S)-Methylmalonate semialdehyde <=> L-3-Aminoisobutanoate. L-3-Aminoisobutanoate + 2-Oxoglutarate <=> (S)-Methylmalonate semialdehyde + L-Glutamate (R04188, EC 2.6.1.22). Catalysed by 4-aminobutyrate aminotransferase / (S)-3-amino-2-methylpropionate transaminase: ABAT.
* 2-Methylpropanoyl-CoA <=> [Dihydrolipoyllysine-residue (2-methylpropanoyl)transferase] S-(2-methylpropanoyl)dihydrolipoyllysine. 2-Methylpropanoyl-CoA + Enzyme N6-(dihydrolipoyl)lysine <=> CoA + [Dihydrolipoyllysine-residue (2-methylpropanoyl)transferase] S-(2-methylpropanoyl)dihydrolipoyllysine (R02662, EC 2.3.1.168). Catalysed by 2-oxoisovalerate dehydrogenase E2 component (dihydrolipoyl transacylase): DBT.
* (9Z,12Z,15Z)-Octadecatrienoic acid <=> Phosphatidylcholine. Phosphatidylcholine + H2O <=> 1-Acyl-sn-glycero-3-phosphocholine + (9Z,12Z,15Z)-Octadecatrienoic acid (R07859, EC 3.1.1.4). Catalysed by secretory phospholipase A2: 116937493, 116940323, 116946826, 116946827, 116946955, 116946956, 116946958, 116946960, 116946991, 116950958; phospholipase B1, membrane-associated: 116953854; cytosolic phospholipase A2: PLA2G4F (116941294), PLA2G4A (116944815); calcium-independent phospholipase A2: PLA2G6 (116955191); HRAS-like suppressor 3: 116958681.
* Phosphatidylcholine <=> Phosphatidate. Phosphatidylcholine + H2O <=> Phosphatidate + Choline (R01310, EC 3.1.4.4). Catalysed by phospholipase D1/2: 116952528, 116954540, 116956727; phospholipase D3/4: 116943323, 116947891.
* Phosphatidylcholine <=> Phosphatidylserine. Phosphatidylcholine + L-Serine <=> Phosphatidylserine + Choline (R07377). Catalysed by phosphatidylserine synthase 1: PTDSS1 (116951609).
* (9Z,12Z,15Z)-Octadecatrienoic acid <=> Phosphatidylcholine. Phosphatidylcholine + H2O <=> 2-Acyl-sn-glycero-3-phosphocholine + (9Z,12Z,15Z)-Octadecatrienoic acid (R07860, EC 3.1.1.32). Catalysed by HRAS-like suppressor 3: 116958681.
* Phenylpyruvate <=> 2-Hydroxyphenylacetate. Phenylpyruvate + Oxygen <=> 2-Hydroxyphenylacetate + CO2 (R01372, EC 1.13.11.27). Catalysed by 4-hydroxyphenylpyruvate dioxygenase: HPD.
* Phenylpyruvate <=> 2-Hydroxy-3-phenylpropenoate (R01378, EC 5.3.2.1). Catalysed by phenylpyruvate tautomerase: MIF (103091738).
* 3-Fumarylpyruvate <=> Fumarate + Pyruvate. 3-Fumarylpyruvate + H2O <=> Fumarate + Pyruvate (R01085, EC 3.7.1.5). Catalysed by acylpyruvate hydrolase: FAHD1 (116940410).
* L-Phenylalanine <=> Phenethylamine. L-Phenylalanine <=> Phenethylamine + CO2 (R00699, EC 4.1.1.28). Catalysed by aromatic-L-amino-acid/L-tryptophan decarboxylase: DDC.
* L-Phenylalanine <=> L-Tyrosine. Tetrahydrobiopterin + L-Phenylalanine + Oxygen <=> Dihydrobiopterin + L-Tyrosine + H2O (R01795, EC 1.14.16.1). Catalysed by phenylalanine-4-hydroxylase: PAH (116940067).
* L-Tyrosine + 3,4-Dihydroxy-L-phenylalanine <=> Dopaquinone. 3,4-Dihydroxy-L-phenylalanine + L-Tyrosine + Oxygen <=> Dopaquinone + 3,4-Dihydroxy-L-phenylalanine + H2O (R02078, EC 1.14.18.1). Catalysed by tyrosinase: TYR.
* 3-(4-Hydroxyphenyl)pyruvate <=> 2-Hydroxy-3-(4-hydroxyphenyl)propenoate (R03342, EC 5.3.2.1). Catalysed by phenylpyruvate tautomerase: MIF.
* 4-Coumaryl alcohol <=> p-Hydroxyphenyl lignin (R04007, EC 1.11.1.7). Catalysed by peroxiredoxin 6: PRDX6 (116938475), 116958210.
* Coniferyl alcohol <=> Guaiacyl lignin (R02596, EC 1.11.1.7). Catalysed by peroxiredoxin 6: PRDX6, 116958210.
* Sinapyl alcohol <=> Syringyl lignin (R03919, EC 1.11.1.7). Catalysed by peroxiredoxin 6: PRDX6, 116958210.
* cis-Aconitate <=> Itaconate. cis-Aconitate <=> Itaconate + CO2 (R02243, EC 4.1.1.6). Catalysed by aconitate decarboxylase: ACOD1 (116943643), 116943649.
* Citrate <=> beta-Citryl-L-glutamate. ATP + Citrate + L-Glutamate <=> ADP + Orthophosphate + beta-Citryl-L-glutamate (R10677, EC 6.3.1.17). Catalysed by beta-citrylglutamate/N-acetylaspartylglutamate synthase: 116937615, 116948844.
* 3-Phospho-D-glyceroyl phosphate <=> 2,3-Bisphospho-D-glycerate (R01662, EC 5.4.2.4). Catalysed by bisphosphoglycerate/phosphoglycerate mutase: 116944455.
* 2,3-Bisphospho-D-glycerate <=> 3-Phospho-D-glycerate. 2,3-Bisphospho-D-glycerate + Protein histidine <=> 3-Phospho-D-glycerate + Protein N(tau)-phospho-L-histidine (R01516, EC 5.4.2.11). Catalysed by bisphosphoglycerate/phosphoglycerate mutase: 116944455.
* 2,3-Bisphospho-D-glycerate <=> 2-Phospho-D-glycerate. 2,3-Bisphospho-D-glycerate + H2O <=> 2-Phospho-D-glycerate + Orthophosphate (R09532, EC 3.1.3.80). Catalysed by multiple inositol-polyphosphate phosphatase / 2,3-bisphosphoglycerate 3-phosphatase: 116950873, 116950942.
* D-Ribulose 5-phosphate <=> D-Ribulose. ATP + D-Ribulose <=> ADP + D-Ribulose 5-phosphate (R01526, EC 2.7.1.47). Catalysed by D-ribulokinase: FGGY (116944191).
* GTP <=> GMP. GTP + H2O <=> GMP + Diphosphate (R00426, EC 3.6.1.9). Catalysed by ectonucleotide pyrophosphatase/phosphodiesterase family member 1/3: 116953651.
* GMP <=> GDP. GDP + H2O <=> GMP + Orthophosphate (R00328, EC 3.6.1.5, 3.6.1.6). Catalysed by apyrase: 116940713, 116941361; ectonucleoside triphosphate diphosphohydrolase 5/6: ENTPD5 (116939502), 116953857; ectonucleoside triphosphate diphosphohydrolase 4: ENTPD4 (116941433).
* GDP <=> GTP. GTP + H2O <=> GDP + Orthophosphate (R00335, EC 3.6.1.5). Catalysed by apyrase: 116940713, 116941361.
* Guanosine 3'-diphosphate 5'-triphosphate <=> Guanosine 3',5'-bis(diphosphate). Guanosine 3'-diphosphate 5'-triphosphate + H2O <=> Guanosine 3',5'-bis(diphosphate) + Orthophosphate (R03409, EC 3.6.1.11). Catalysed by exopolyphosphatase: PRUNE1 (116941343).
* Guanosine 3',5'-bis(diphosphate) <=> GDP. Guanosine 3',5'-bis(diphosphate) + H2O <=> GDP + Diphosphate (R00336, EC 3.1.7.2). Catalysed by guanosine-3',5'-bis(diphosphate) 3'-pyrophosphohydrolase: HDDC3 (116957532).
* GDP <=> GTP. GTP + Pyruvate <=> GDP + Phosphoenolpyruvate (R00430, EC 2.7.1.40). Catalysed by pyruvate kinase: 116953542, 116954878.
* GTP <=> 3',5'-Cyclic GMP. GTP <=> 3',5'-Cyclic GMP + Diphosphate (R00434, EC 4.6.1.1, 4.6.1.2). Catalysed by adenylate cyclase 1: 116941104, ADCY1 (116947844); adenylate cyclase 2: ADCY2 (116944096), 116945842; adenylate cyclase 3: ADCY3 (116941488), 116945299; adenylate cyclase 5: ADCY5 (116948627); adenylate cyclase 8: ADCY8 (116942605); adenylate cyclase 9: ADCY9 (116951471); guanylate cyclase soluble subunit alpha: GUCY1A2 (116943562); guanylate cyclase soluble subunit beta: GUCY1B1 (103091767), 116954509; heat-stable enterotoxin receptor: 116949698, 116951346; guanylate cyclase 2F: 116944313, 116952496; atrial natriuretic peptide receptor 1: 103091702, 116942041, 116952159; atrial natriuretic peptide receptor 2: 116951912, 116952098; guanylate cyclase 2G: 116940391.
* 3',5'-Cyclic GMP <=> GMP. 3',5'-Cyclic GMP + H2O <=> GMP (R01234, EC 3.1.4.17, 3.1.4.35). Catalysed by dual 3',5'-cyclic-AMP and -GMP phosphodiesterase 11: PDE11A (116944715); calcium/calmodulin-dependent 3',5'-cyclic nucleotide phosphodiesterase: PDE1A (116938758), 116940897, 116948869; rod cGMP-specific 3',5'-cyclic phosphodiesterase subunit beta: PDE6C (103091693); retinal rod rhodopsin-sensitive cGMP 3',5'-cyclic phosphodiesterase subunit delta: PDE6D (116950552); retinal rod rhodopsin-sensitive cGMP 3',5'-cyclic phosphodiesterase subunit gamma: 103091763; retinal cone rhodopsin-sensitive cGMP 3',5'-cyclic phosphodiesterase subunit gamma: 103091854; high affinity cGMP-specific 3',5'-cyclic phosphodiesterase 9: 116950441, PDE9A (116954926); cGMP-specific 3',5'-cyclic phosphodiesterase: PDE5A (116940153); cGMP-dependent 3',5'-cyclic phosphodiesterase: PDE2A (116942931); cAMP and cAMP-inhibited cGMP 3',5'-cyclic phosphodiesterase 10: PDE10A (116953393); cGMP-inhibited 3',5'-cyclic phosphodiesterase A: PDE3A (116956496).
* Guanine <=> GMP. GMP + Diphosphate <=> Guanine + 5-Phospho-alpha-D-ribose 1-diphosphate (R01229, EC 2.4.2.8). Catalysed by hypoxanthine phosphoribosyltransferase: HPRT1 (103091678).
* Xanthine <=> Xanthosine 5'-phosphate. Xanthosine 5'-phosphate + Diphosphate <=> Xanthine + 5-Phospho-alpha-D-ribose 1-diphosphate (R02142, EC 2.4.2.8). Catalysed by hypoxanthine phosphoribosyltransferase: HPRT1.
* Xanthosine 5'-phosphate <=> Xanthosine. Xanthosine 5'-phosphate + H2O <=> Xanthosine + Orthophosphate (R02719, EC 3.1.3.5). Catalysed by 5'-nucleotidase: 116939569, 116940516, 116941344, NT5C1A.
* Xanthosine <=> Xanthine. Xanthosine + Orthophosphate <=> Xanthine + alpha-D-Ribose 1-phosphate (R02297, EC 2.4.2.1). Catalysed by purine-nucleoside phosphorylase: PNP, 116957105.
* 1,7-Dimethylxanthine <=> 1,7-Dimethyluric acid. 1,7-Dimethylxanthine + Oxygen + H2O <=> 1,7-Dimethyluric acid + Hydrogen peroxide (R07977, EC 1.17.3.2). Catalysed by xanthine dehydrogenase/oxidase: XDH, 116953590.
* dGTP <=> dGMP. dGTP + H2O <=> dGMP + Diphosphate (R01855, EC 3.6.1.-). Catalysed by XTP/dITP diphosphohydrolase: ITPA (116957917).
* Deoxyguanosine <=> dGMP. ATP + Deoxyguanosine <=> ADP + dGMP (R01967, EC 2.7.1.113). Catalysed by deoxycitidine/deoxyadenosine/deoxyguanosine kinase: 116944933, DCK (116950905).
* Deoxyguanosine <=> dGMP. dGMP + H2O <=> Deoxyguanosine + Orthophosphate (R01968, EC 3.1.3.5, 3.1.3.89). Catalysed by 5'-nucleotidase: 116939569, 116940516, 116941344, NT5C1A; 5'-deoxynucleotidase: HDDC2 (116944962).
* Deoxyguanosine <=> Guanine. Deoxyguanosine + Orthophosphate <=> Guanine + 2-Deoxy-D-ribose 1-phosphate (R01969, EC 2.4.2.1). Catalysed by purine-nucleoside phosphorylase: PNP, 116957105.
* Dihydrofolate <=> Folate. Dihydrofolate + NAD+ <=> Folate + NADH + H+ (R02235, EC 1.5.1.3). Catalysed by dihydrofolate reductase: DHFR.
* Folate <=> Tetrahydrofolate. Tetrahydrofolate + 2 NAD+ <=> Folate + 2 NADH + 2 H+ (R00937, EC 1.5.1.3). Catalysed by dihydrofolate reductase: DHFR.
* Tetrahydrofolate <=> 10-Formyltetrahydrofolate. 10-Formyltetrahydrofolate + NADP+ + H2O <=> Tetrahydrofolate + CO2 + NADPH + H+ (R00941, EC 1.5.1.6). Catalysed by formyltetrahydrofolate dehydrogenase: ALDH1L2 (116942317), 116952313.
* 5,10-Methylenetetrahydrofolate <=> 5-Methyltetrahydrofolate. 5-Methyltetrahydrofolate + NADP+ <=> 5,10-Methylenetetrahydrofolate + NADPH + H+ (R01224, EC 1.5.1.53). Catalysed by methylenetetrahydrofolate reductase (NADPH): MTHFR (116955583).
* Tetrahydrofolate <=> Folinic acid. Folinic acid + L-Glutamate <=> Tetrahydrofolate + N-Formyl-L-glutamate (R03189, EC 2.1.2.5). Catalysed by glutamate formiminotransferase / formiminotetrahydrofolate cyclodeaminase: FTCD.
* Folinic acid <=> 5,10-Methenyltetrahydrofolate. ATP + Folinic acid + H+ <=> ADP + Orthophosphate + 5,10-Methenyltetrahydrofolate (R02301, EC 6.3.3.2). Catalysed by 5-formyltetrahydrofolate cyclo-ligase: MTHFS (116943698).
* 5,10-Methenyltetrahydrofolate <=> 5-Formiminotetrahydrofolate. 5-Formiminotetrahydrofolate + H+ <=> 5,10-Methenyltetrahydrofolate + Ammonia (R02302, EC 4.3.1.4). Catalysed by glutamate formiminotransferase / formiminotetrahydrofolate cyclodeaminase: FTCD.
* Tetrahydrofolate <=> 10-Formyltetrahydrofolate. L-Methionyl-tRNA + 10-Formyltetrahydrofolate <=> Tetrahydrofolate + N-Formylmethionyl-tRNA (R03940, EC 2.1.2.9). Catalysed by methionyl-tRNA formyltransferase: MTFMT (116939415).
* Tetrahydrofolate <=> 5,10-Methenyltetrahydrofolate. 5'-Phosphoribosylglycinamide + 5,10-Methenyltetrahydrofolate + H2O <=> 5'-Phosphoribosyl-N-formylglycinamide + Tetrahydrofolate (R04326, EC 2.1.2.2). Catalysed by phosphoribosylamine--glycine ligase / phosphoribosylglycinamide formyltransferase / phosphoribosylformylglycinamidine cyclo-ligase: GART.
* Folate <=> Tetrahydrofolate. Tetrahydrofolate + 2 NADP+ <=> Folate + 2 NADPH + 2 H+ (R00940, EC 1.5.1.3). Catalysed by dihydrofolate reductase: DHFR.
* Dihydrofolate <=> Folate. Dihydrofolate + NADP+ <=> Folate + NADPH + H+ (R02236, EC 1.5.1.3). Catalysed by dihydrofolate reductase: DHFR.
* Methanethiol <=> Hydrogen sulfide. Methanethiol + Oxygen + H2O <=> Hydrogen sulfide + Formaldehyde + Hydrogen peroxide (R01851, EC 1.8.3.4). Catalysed by methanethiol oxidase: SELENBP1 (116950735).
* Thiosulfate <=> Sulfite. Thiosulfate + Cyanide ion <=> Sulfite + Thiocyanate (R01931, EC 2.8.1.1). Catalysed by thiosulfate/3-mercaptopyruvate sulfurtransferase: MPST.
* ADP <=> AMP. ADP + H2O <=> AMP + Orthophosphate (R00122, EC 3.6.1.5). Catalysed by apyrase: 116940713, 116941361.
* AMP <=> Adenosine. ATP + Adenosine <=> ADP + AMP (R00185, EC 2.7.1.20). Catalysed by adenosine kinase: ADK (116938444).
* Adenosine <=> Adenine. Adenosine + Orthophosphate <=> Adenine + alpha-D-Ribose 1-phosphate (R01561, EC 2.4.2.1). Catalysed by purine-nucleoside phosphorylase: PNP, 116957105; purine-nucleoside/S-methyl-5'-thioadenosine phosphorylase / adenosine deaminase: LACC1.
* AMP <=> Adenine. AMP + Diphosphate <=> Adenine + 5-Phospho-alpha-D-ribose 1-diphosphate (R00190, EC 2.4.2.7). Catalysed by adenine phosphoribosyltransferase: APRT (116945850).
* P1,P4-Bis(5'-adenosyl)tetraphosphate <=> ATP. P1,P4-Bis(5'-adenosyl)tetraphosphate + H2O <=> ATP + AMP (R00184, EC 3.6.1.17). Catalysed by bis(5'-nucleosidyl)-tetraphosphatase: NUDT2 (116940213).
* ATP <=> AMP. ATP + H2O <=> AMP + Diphosphate (R00087, EC 3.6.1.9). Catalysed by ectonucleotide pyrophosphatase/phosphodiesterase family member 1/3: 116953651.
* ATP <=> 3',5'-Cyclic AMP. ATP <=> 3',5'-Cyclic AMP + Diphosphate (R00089, EC 4.6.1.1). Catalysed by adenylate cyclase 1: 116941104, ADCY1; adenylate cyclase 2: ADCY2, 116945842; adenylate cyclase 3: ADCY3, 116945299; adenylate cyclase 5: ADCY5; adenylate cyclase 8: ADCY8; adenylate cyclase 9: ADCY9.
* 3',5'-Cyclic AMP <=> AMP. 3',5'-Cyclic AMP + H2O <=> AMP (R00191, EC 3.1.4.17, 3.1.4.53). Catalysed by cAMP-specific phosphodiesterase 4: 116941629, 116948926, 116952005, 116952259; dual 3',5'-cyclic-AMP and -GMP phosphodiesterase 11: PDE11A; calcium/calmodulin-dependent 3',5'-cyclic nucleotide phosphodiesterase: PDE1A, 116940897, 116948869; cGMP-dependent 3',5'-cyclic phosphodiesterase: PDE2A; high affinity cAMP-specific 3',5'-cyclic phosphodiesterase 7: 116946533; high affinity cAMP-specific and IBMX-insensitive 3',5'-cyclic phosphodiesterase 8: PDE8B (116941322), 116954942; cAMP and cAMP-inhibited cGMP 3',5'-cyclic phosphodiesterase 10: PDE10A; cGMP-inhibited 3',5'-cyclic phosphodiesterase A: PDE3A.
* dATP <=> dADP. dATP + Pyruvate <=> dADP + Phosphoenolpyruvate (R01138, EC 2.7.1.40). Catalysed by pyruvate kinase: 116953542, 116954878.
* dADP <=> dAMP. ATP + dAMP <=> ADP + dADP (R01547, EC 2.7.4.3). Catalysed by adenylate kinase: AK7, 116944829, AK2, 116945880, 116953095, AK8; adenylate kinase: AK6; adenylate/nucleoside-diphosphate kinase: AK9.
* dAMP <=> Deoxyadenosine. dAMP + H2O <=> Deoxyadenosine + Orthophosphate (R02088, EC 3.1.3.5, 3.1.3.89). Catalysed by 5'-nucleotidase: 116939569, 116940516, 116941344, NT5C1A; 5'-deoxynucleotidase: HDDC2.
* Deoxyadenosine <=> Deoxyinosine. Deoxyadenosine + H2O <=> Deoxyinosine + Ammonia (R02556, EC 3.5.4.4). Catalysed by adenosine deaminase: ADA; adenosine deaminase CECR1: ADA2.
* Deoxyadenosine <=> Adenine. Deoxyadenosine + Orthophosphate <=> Adenine + 2-Deoxy-D-ribose 1-phosphate (R02557, EC 2.4.2.1). Catalysed by purine-nucleoside phosphorylase: PNP, 116957105.
* dAMP <=> Deoxyadenosine. ATP + Deoxyadenosine <=> ADP + dAMP (R02089, EC 2.7.1.76). Catalysed by deoxycitidine/deoxyadenosine/deoxyguanosine kinase: 116944933, DCK.
* Sulfite <=> Sulfate. Sulfite + Oxygen + H2O <=> Sulfate + Hydrogen peroxide (R00533, EC 1.8.3.1). Catalysed by sulfite oxidase: SUOX (116938770).
* Hydrogen sulfide <=> S-Sulfanylglutathione. Hydrogen sulfide + Glutathione + Quinone <=> S-Sulfanylglutathione + Hydroquinone (R11929, EC 1.8.5.8). Catalysed by eukaryotic sulfide quinone oxidoreductase: SQOR (116950647).
* S-Sulfanylglutathione <=> Sulfite. S-Sulfanylglutathione + Oxygen + H2O <=> Glutathione + Sulfite (R08678, EC 1.13.11.18). Catalysed by sulfur dioxygenase: ETHE1 (116948116).
* Cob(I)yrinate a,c diamide <=> Adenosyl cobyrinate a,c diamide. Cob(I)yrinate a,c diamide + ATP <=> Adenosyl cobyrinate a,c diamide + Triphosphate (R05220, EC 2.5.1.17). Catalysed by cob(I)alamin adenosyltransferase: MMAB.
* 1-(5'-Phosphoribosyl)-5-amino-4-imidazolecarboxamide <=> 5-Amino-4-imidazolecarboxyamide. 1-(5'-Phosphoribosyl)-5-amino-4-imidazolecarboxamide + Diphosphate <=> 5-Amino-4-imidazolecarboxyamide + 5-Phospho-alpha-D-ribose 1-diphosphate (R04378, EC 2.4.2.7). Catalysed by adenine phosphoribosyltransferase: APRT.
* Hypoxanthine <=> Deoxyinosine. Deoxyinosine + Orthophosphate <=> Hypoxanthine + 2-Deoxy-D-ribose 1-phosphate (R02748, EC 2.4.2.1). Catalysed by purine-nucleoside phosphorylase: PNP, 116957105.
* IMP <=> Hypoxanthine. IMP + Diphosphate <=> Hypoxanthine + 5-Phospho-alpha-D-ribose 1-diphosphate (R01132, EC 2.4.2.8). Catalysed by hypoxanthine phosphoribosyltransferase: HPRT1.
* IMP <=> GMP. IMP + Ammonia + NADP+ <=> GMP + NADPH + H+ (R01134, EC 1.7.1.7). Catalysed by GMP reductase: 116944168, 116945851.
* Dimethylallyl diphosphate <=> tRNA containing 6-isopentenyladenosine. Dimethylallyl diphosphate + tRNA adenine <=> Diphosphate + tRNA containing 6-isopentenyladenosine (R01122, EC 2.5.1.75). Catalysed by tRNA dimethylallyltransferase: TRIT1 (116945121).
* 3-Methyl-2-oxobutanoic acid <=> [Dihydrolipoyllysine-residue (2-methylpropanoyl)transferase] S-(2-methylpropanoyl)dihydrolipoyllysine. 3-Methyl-2-oxobutanoic acid + Enzyme N6-(lipoyl)lysine <=> [Dihydrolipoyllysine-residue (2-methylpropanoyl)transferase] S-(2-methylpropanoyl)dihydrolipoyllysine + CO2 (R01701, EC 1.2.4.4). Catalysed by 2-oxoisovalerate dehydrogenase E1 component subunit alpha: BCKDHA; 2-oxoisovalerate dehydrogenase E1 component subunit beta: BCKDHB.
* 2-Oxobutanoate <=> 2-(alpha-Hydroxypropyl)thiamine diphosphate. 2-Oxobutanoate + Thiamin diphosphate <=> 2-(alpha-Hydroxypropyl)thiamine diphosphate + CO2 (R10996, EC 1.2.4.4). Catalysed by 2-oxoisovalerate dehydrogenase E1 component subunit alpha: BCKDHA; 2-oxoisovalerate dehydrogenase E1 component subunit beta: BCKDHB.
* 2-(alpha-Hydroxypropyl)thiamine diphosphate <=> Enzyme N6-(S-propyldihydrolipoyl)lysine. 2-(alpha-Hydroxypropyl)thiamine diphosphate + Enzyme N6-(lipoyl)lysine <=> Enzyme N6-(S-propyldihydrolipoyl)lysine + Thiamin diphosphate (R10997, EC 1.2.4.4). Catalysed by 2-oxoisovalerate dehydrogenase E1 component subunit alpha: BCKDHA; 2-oxoisovalerate dehydrogenase E1 component subunit beta: BCKDHB.
* (S)-3-Methyl-2-oxopentanoic acid <=> [Dihydrolipoyllysine-residue (2-methylpropanoyl)transferase] S-(2-methylbutanoyl)dihydrolipoyllysine. (S)-3-Methyl-2-oxopentanoic acid + Enzyme N6-(lipoyl)lysine <=> [Dihydrolipoyllysine-residue (2-methylpropanoyl)transferase] S-(2-methylbutanoyl)dihydrolipoyllysine + CO2 (R04225, EC 1.2.4.4). Catalysed by 2-oxoisovalerate dehydrogenase E1 component subunit alpha: BCKDHA; 2-oxoisovalerate dehydrogenase E1 component subunit beta: BCKDHB.
* (S)-2-Methylbutanoyl-CoA <=> [Dihydrolipoyllysine-residue (2-methylpropanoyl)transferase] S-(2-methylbutanoyl)dihydrolipoyllysine. (S)-2-Methylbutanoyl-CoA + Enzyme N6-(dihydrolipoyl)lysine <=> CoA + [Dihydrolipoyllysine-residue (2-methylpropanoyl)transferase] S-(2-methylbutanoyl)dihydrolipoyllysine (R03174, EC 2.3.1.168). Catalysed by 2-oxoisovalerate dehydrogenase E2 component (dihydrolipoyl transacylase): DBT.
* D-Fructose <=> D-Fructose 6-phosphate. ATP + D-Fructose <=> ADP + D-Fructose 6-phosphate (R00760, EC 2.7.1.1). Catalysed by hexokinase: 116936811, 116940736, 116944686.
* D-Fructose <=> D-Fructose 1-phosphate. ATP + D-Fructose <=> ADP + D-Fructose 1-phosphate (R00866, EC 2.7.1.3). Catalysed by ketohexokinase: KHK (116951853).
* D-Fructose 1-phosphate <=> Glycerone phosphate. D-Fructose 1-phosphate <=> Glycerone phosphate + D-Glyceraldehyde (R02568, EC 4.1.2.13). Catalysed by fructose-bisphosphate aldolase, class I: 116939084, 116950104.
* alpha-D-Glucose <=> beta-D-Glucose (R01602, EC 5.1.3.3). Catalysed by aldose 1-epimerase: GALM.
* beta-D-Glucose <=> beta-D-Glucose 6-phosphate. ATP + beta-D-Glucose <=> ADP + beta-D-Glucose 6-phosphate (R01600, EC 2.7.1.1, 2.7.1.2). Catalysed by hexokinase: 116936811, 116940736, 116944686; glucokinase: GCK.
* beta-D-Glucose <=> beta-D-Glucose 6-phosphate. beta-D-Glucose + ADP <=> beta-D-Glucose 6-phosphate + AMP (R09086, EC 2.7.1.147). Catalysed by ADP-dependent glucokinase: 116947784, ADPGK.
* alpha-D-Glucose <=> Dextrin. Dextrin + H2O <=> D-Glucose + Dextrin (R01791, EC 3.2.1.3). Catalysed by maltase-glucoamylase: 116954442.
* alpha-D-Glucose 6-phosphate <=> alpha-D-Glucose. alpha-D-Glucose 6-phosphate + H2O <=> alpha-D-Glucose + Orthophosphate (R01788, EC 3.1.3.9). Catalysed by glucose-6-phosphatase: 116947076, 116949542, G6PC1 (116954788).
* CTP <=> CMP. CTP + H2O <=> CMP + Diphosphate (R00515, EC 3.6.1.9). Catalysed by ectonucleotide pyrophosphatase/phosphodiesterase family member 1/3: 116953651.
* CMP <=> Cytidine. CMP + H2O <=> Cytidine + Orthophosphate (R00511, EC 3.1.3.5, 3.1.3.91). Catalysed by 5'-nucleotidase: 116939569, 116940516, 116941344, NT5C1A; 7-methylguanosine nucleotidase: 116940832, NT5C3A (116945271).
* Cytidine <=> Uridine. Cytidine + H2O <=> Uridine + Ammonia (R01878, EC 3.5.4.5). Catalysed by cytidine deaminase: CDA (116943729).
* Malonate <=> Malonyl-CoA. ATP + Malonate + CoA <=> AMP + Diphosphate + Malonyl-CoA (R12300, EC 6.2.1.76, 6.2.1.-). Catalysed by malonyl-CoA/methylmalonyl-CoA synthetase: 116956060.
* Uracil <=> Pseudouridine 5'-phosphate. Uracil + D-Ribose 5-phosphate <=> Pseudouridine 5'-phosphate + H2O (R01055, EC 4.2.1.70). Catalysed by pseudouridylate synthase / pseudouridine kinase: 116949333.
* CMP <=> Cytidine. ATP + Cytidine <=> ADP + CMP (R00513, EC 2.7.1.48). Catalysed by uridine kinase: UCKL1 (116942589), UCK2 (116944979).
* CMP <=> Cytidine. UTP + Cytidine <=> UDP + CMP (R00516). Catalysed by uridine kinase: UCKL1, UCK2.
* CMP <=> Cytidine. GTP + Cytidine <=> GDP + CMP (R00517, EC 2.7.1.48). Catalysed by uridine kinase: UCKL1, UCK2.
* CMP <=> Cytidine. dATP + Cytidine <=> dADP + CMP (R01548). Catalysed by uridine kinase: UCKL1, UCK2.
* CMP <=> Cytidine. dGTP + Cytidine <=> dGDP + CMP (R02091). Catalysed by uridine kinase: UCKL1, UCK2.
* CMP <=> Cytidine. dCTP + Cytidine <=> dCDP + CMP (R02371). Catalysed by uridine kinase: UCKL1, UCK2.
* CMP <=> Cytidine. dUTP + Cytidine <=> dUDP + CMP (R02372). Catalysed by uridine kinase: UCKL1, UCK2.
* CTP <=> CDP. CTP + H2O <=> CDP + Orthophosphate (R00569, EC 3.6.1.5). Catalysed by apyrase: 116940713, 116941361.
* CDP <=> CMP. ATP + CMP <=> ADP + CDP (R00512, EC 2.7.4.14). Catalysed by UMP-CMP kinase: CMPK1, 116950302; UMP-CMP kinase 2, mitochondrial: CMPK2.
* CDP <=> CMP. CDP + H2O <=> CMP + Orthophosphate (R00514, EC 3.6.1.5). Catalysed by apyrase: 116940713, 116941361.
* UTP <=> UDP. UTP + H2O <=> UDP + Orthophosphate (R00159, EC 3.6.1.5). Catalysed by apyrase: 116940713, 116941361.
* dUDP <=> dUMP. ATP + dUMP <=> ADP + dUDP (R02098, EC 2.7.4.9). Catalysed by dTMP kinase: DTYMK.
* dUMP <=> dCMP. dCMP + H2O <=> dUMP + Ammonia (R01663, EC 3.5.4.12). Catalysed by dCMP deaminase: DCTD (116953470).
* L-Lysine + Biotin <=> Biocytin. Biocytin + H2O <=> Biotin + L-Lysine (R01077, EC 3.5.1.12). Catalysed by biotinidase: BTD (116948225).
* D-Proline <=> 1-Pyrroline-2-carboxylate. D-Proline + Oxygen <=> 1-Pyrroline-2-carboxylate + Hydrogen peroxide (R02894, EC 1.4.3.3). Catalysed by D-amino-acid oxidase: DAO.
* (S)-2,3,4,5-Tetrahydropyridine-2-carboxylate <=> L-Pipecolate. L-Pipecolate + Oxygen <=> (S)-2,3,4,5-Tetrahydropyridine-2-carboxylate + Hydrogen peroxide (R02204, EC 1.5.3.7). Catalysed by sarcosine oxidase / L-pipecolate oxidase: PIPOX.
* L-Serine <=> Dehydroalanine. L-Serine <=> Dehydroalanine + H2O (R00590, EC 4.3.1.17). Catalysed by L-serine/L-threonine ammonia-lyase: SDS, 116942990.
* L-Serine <=> L-Cysteine. L-Serine + Hydrogen sulfide <=> L-Cysteine + H2O (R00891, EC 4.2.1.22). Catalysed by cystathionine beta-synthase: 116948170.
* L-Serine <=> 5,10-Methylenetetrahydromethanopterin. L-Serine + 5,6,7,8-Tetrahydromethanopterin <=> 5,10-Methylenetetrahydromethanopterin + Glycine + H2O (R09099, EC 2.1.2.1). Catalysed by glycine hydroxymethyltransferase: SHMT2, SHMT1.
* UDP-N-acetyl-alpha-D-glucosamine <=> Chitin. UDP-N-acetyl-alpha-D-glucosamine + Chitin <=> UDP + Chitin (R02335, EC 2.4.1.16). Catalysed by chitin synthase: 116956923, 116957733, 116957970, 116957977, 116957979.
* Chitin <=> N-Acetyl-D-glucosamine. Chitin + H2O <=> N-Acetyl-D-glucosamine + Chitin (R01206, EC 3.2.1.14). Catalysed by chitinase: 116957673, 116958608.
* N-Acetyl-D-glucosamine <=> N-Acetyl-D-mannosamine (R01207, EC 5.1.3.8). Catalysed by N-acylglucosamine 2-epimerase: RENBP (116951135).
* Chitin <=> Chitobiose. Chitin + H2O <=> Chitobiose + Chitin (R02334, EC 3.2.1.14). Catalysed by chitinase: 116957673, 116958608.
* Chitobiose <=> N-Acetyl-D-glucosamine. Chitobiose + H2O <=> 2 N-Acetyl-D-glucosamine (R00022, EC 3.2.1.52). Catalysed by hexosaminidase: 116939875.
* Uroporphyrinogen I <=> Coproporphyrinogen I. Uroporphyrinogen I <=> Coproporphyrinogen I + 4 CO2 (R04972, EC 4.1.1.37). Catalysed by uroporphyrinogen decarboxylase: UROD.
* Heme <=> Biliverdin. Heme + 3 [Reduced NADPH---hemoprotein reductase] + 3 Oxygen <=> Biliverdin + CO + Fe2+ + 3 [Oxidized NADPH---hemoprotein reductase] + 3 H2O (R00311, EC 1.14.14.18). Catalysed by heme oxygenase 2: 116951392, HMOX2 (116951419).
